Transport, extracellular in an organism or community that the file does not name
Subsystem of lane122s000607_bin.2.p (franciscozorrilla/soil_auxo), a genome-scale metabolic model of an organism or community that the file does not name. It holds 20 reactions and 10 genes.
The model file names no subsystems; reactions are grouped by the subsystem or pathway that their identifiers have in BiGG, VMH, KEGG or MetaCyc, so a group may be only a fragment of its pathway.

1. Acetaldehyde reversible transport (ACALDt)
   Acetaldehyde [extracellular space] <-> Acetaldehyde [cytosol]
   Genes: none (spontaneous)
   MetaNetX MNXR95212

2. L arganine reversible transport via proton symport (ARGt2r)
   L-Arginine [extracellular space] + H+ [extracellular space] -> L-Arginine [cytosol] + H+ [cytosol]
   Genes: NODE_148_length_2878_cov_1_324884_3
   MetaNetX MNXR95953

3. Biotin uptake (BTNt2i)
   Biotin [extracellular space] + H+ [extracellular space] -> Biotin [cytosol] + H+ [cytosol]
   Genes: NODE_182_length_2653_cov_1_807065_2
   MetaNetX MNXR96334

4. Benzoate transport (diffusion) (BZt)
   Benzoate [extracellular space] <-> Benzoate [cytosol]
   Genes: none (spontaneous)
   Rhea 32811, 32812; MetaNetX MNXR96370

5. CO2 transporter via diffusion (CO2t)
   CO2 [extracellular space] <-> CO2 [cytosol]
   Genes: none (spontaneous)
   MetaNetX MNXR96810

6. Deoxyribose transport via ABC system (DRIBabc)
   ATP [cytosol] + Deoxyribose [extracellular space] + H2O [cytosol] -> ADP [cytosol] + Deoxyribose [cytosol] + H+ [cytosol] + Phosphate [cytosol]
   Genes: NODE_39_length_4258_cov_1_655346_4 and NODE_510_length_1557_cov_1_060135_1 and NODE_576_length_1156_cov_0_608897_1
   MetaNetX MNXR97782

7. Guanine reversible transport via proton symport (GUAt2r)
   Guanine [extracellular space] + H+ [extracellular space] -> Guanine [cytosol] + H+ [cytosol]
   Genes: NODE_58_length_3798_cov_0_766461_1
   MetaNetX MNXR100466

8. H2O transport via diffusion (H2Ot)
   H2O [extracellular space] <-> H2O [cytosol]
   Genes: none (spontaneous)
   Rhea 29667, 29668; MetaNetX MNXR98641

9. Hypoxanthine reversible transport via proton symport (HXANt2r)
   H+ [extracellular space] + Hypoxanthine [extracellular space] -> H+ [cytosol] + Hypoxanthine [cytosol]
   Genes: NODE_58_length_3798_cov_0_766461_1
   MetaNetX MNXR100748

10. Potassium reversible transport  via proton symport (Kt2r)
   H+ [extracellular space] + Potassium [extracellular space] -> H+ [cytosol] + Potassium [cytosol]
   Genes: NODE_164_length_2766_cov_1_114169_3
   Rhea 28490, 28491; MetaNetX MNXR100951

11. Nicotinic acid transport (NACt)
   Nicotinate [extracellular space] <-> Nicotinate [cytosol]
   MetaNetX MNXR101808

12. Sodium proton antiporter  HNA is 11 (NAt3_1)
   H+ [extracellular space] + Sodium [cytosol] -> H+ [cytosol] + Sodium [extracellular space]
   Genes: NODE_261_length_2218_cov_1_383466_1 or NODE_493_length_1600_cov_1_401182_1
   Rhea 29419, 29420; MetaNetX MNXR101803

13. Octadecenoate  n C181  transport in via uniport (OCDCEAt)
   Octadecenoate (n-C18:1) [extracellular space] <-> Octadecenoate (n-C18:1) [cytosol]
   Rhea 33655, 33656; MetaNetX MNXR99110

14. L-phenylalanine transport via diffusion (extracellular to cytosol) (PHEtec)
   L-Phenylalanine [extracellular space] <-> L-Phenylalanine [cytosol]
   Rhea 27950, 27951; MetaNetX MNXR102637

15. Phosphate reversible transport via symport (PIt2r)
   H+ [extracellular space] + Phosphate [extracellular space] -> H+ [cytosol] + Phosphate [cytosol]
   Genes: NODE_24_length_4729_cov_2_004514_1
   Rhea 29939, 29940; MetaNetX MNXR102872

16. Pyridoxine transport via diffusion (PYDXNtr)
   Pyridoxine [extracellular space] <-> Pyridoxine [cytosol]
   Rhea 28470, 28471; MetaNetX MNXR103364

17. Spermidine transport in via proton antiport (SPMDt3i)
   H+ [extracellular space] + Spermidine [cytosol] -> H+ [cytosol] + Spermidine [extracellular space]
   Rhea 28735, 28736; MetaNetX MNXR104497

18. Sucrose transport in via proton symport (SUCRt2)
   H+ [extracellular space] + Sucrose [extracellular space] -> H+ [cytosol] + Sucrose [cytosol]
   MetaNetX MNXR104640

19. Amino Acid-Polyamine-Organocation (APC) TCDB:2.A.3.3.2 (r0817)
   L-Citrulline [cytosol] <-> L-Citrulline [extracellular space]
   MetaNetX MNXR96735

20. Major Facilitator(MFS) TCDB:2.A.1.44.1 (r2535)
   L-Homoserine [extracellular space] <-> L-Homoserine [cytosol]
   MetaNetX MNXR100678

Genes: NODE_148_length_2878_cov_1_324884_3, NODE_182_length_2653_cov_1_807065_2, NODE_39_length_4258_cov_1_655346_4, NODE_510_length_1557_cov_1_060135_1, NODE_576_length_1156_cov_0_608897_1, NODE_58_length_3798_cov_0_766461_1, NODE_164_length_2766_cov_1_114169_3, NODE_261_length_2218_cov_1_383466_1, NODE_493_length_1600_cov_1_401182_1, NODE_24_length_4729_cov_2_004514_1